A KEGG organism pathway
Organism: Roseibium porphyridii (Prokaryotes > Bacteria > Alphaproteobacteria > Roseibium) (part 3 of 9)
Projected from a reference pathway through KEGG orthologs, so not all of it need apply to this organism.

Reaction sequence 36
2. 3-(Methylthio)propanoate <=> 3-(Methylthio)propanoyl-CoA. ATP + 3-(Methylthio)propanoate + CoA <=> AMP + Diphosphate + 3-(Methylthio)propanoyl-CoA (R10820, EC 6.2.1.44). Catalysed by 3-(methylthio)propionyl---CoA ligase: K1718_00795, K1718_05035.
3. 3-(Methylthio)propanoyl-CoA <=> 3-(Methylthio)acryloyl-CoA. 3-(Methylthio)propanoyl-CoA + Acceptor <=> 3-(Methylthio)acryloyl-CoA + Reduced acceptor (R11130, EC 1.3.99.41). Catalysed by 3-(methylsulfanyl)propanoyl-CoA dehydrogenase: K1718_21545, K1718_22020.
4. 3-(Methylthio)acryloyl-CoA <=> Methanethiol + Acetaldehyde. 3-(Methylthio)acryloyl-CoA + 2 H2O <=> Acetaldehyde + Methanethiol + CoA + CO2 (R10936, EC 4.2.1.155). Catalysed by (methylthio)acryloyl-CoA hydratase: K1718_06715.

Reaction sequence 37
1. 3-Phospho-D-glycerate <=> 3-Phosphonooxypyruvate. 3-Phospho-D-glycerate + NAD+ <=> 3-Phosphonooxypyruvate + NADH + H+ (R01513, EC 1.1.1.95). Catalysed by D-3-phosphoglycerate dehydrogenase / 2-oxoglutarate reductase: K1718_04390, serA (K1718_05310), serA (K1718_10315), K1718_15120, K1718_25230.
2. 3-Phosphonooxypyruvate <=> O-Phospho-L-serine. O-Phospho-L-serine + 2-Oxoglutarate <=> 3-Phosphonooxypyruvate + L-Glutamate (R04173, EC 2.6.1.52). Catalysed by phosphoserine aminotransferase: K1718_05305.
3. O-Phospho-L-serine <=> L-Serine. O-Phospho-L-serine + H2O <=> L-Serine + Orthophosphate (R00582, EC 3.1.3.3). Catalysed by phosphoserine phosphatase: serB (K1718_10070).

Reaction sequence 38
1. L-Glutamate <=> L-Glutamyl 5-phosphate. ATP + L-Glutamate <=> ADP + L-Glutamyl 5-phosphate (R00239, EC 2.7.2.11). Catalysed by glutamate 5-kinase: proB (K1718_25390).
2. L-Glutamyl 5-phosphate <=> L-Glutamate 5-semialdehyde. L-Glutamate 5-semialdehyde + Orthophosphate + NADP+ <=> L-Glutamyl 5-phosphate + NADPH + H+ (R03313, EC 1.2.1.41). Catalysed by glutamate-5-semialdehyde dehydrogenase: K1718_25385.
3. L-Glutamate 5-semialdehyde <=> (S)-1-Pyrroline-5-carboxylate. L-Glutamate 5-semialdehyde <=> (S)-1-Pyrroline-5-carboxylate + H2O (R03314). Non-enzymatic.
4. (S)-1-Pyrroline-5-carboxylate <=> L-Proline. L-Proline + NADP+ <=> (S)-1-Pyrroline-5-carboxylate + NADPH + H+ (R01251, EC 1.5.1.2). Catalysed by pyrroline-5-carboxylate reductase: proC (K1718_08690).

Reaction sequence 39
1. Propanoyl-CoA <=> (S)-Methylmalonyl-CoA. ATP + Propanoyl-CoA + HCO3- <=> ADP + Orthophosphate + (S)-Methylmalonyl-CoA (R01859, EC 6.4.1.3). Catalysed by propionyl-CoA carboxylase alpha subunit: K1718_13785; propionyl-CoA carboxylase beta subunit: K1718_13770.
2. (S)-Methylmalonyl-CoA <=> (R)-Methylmalonyl-CoA. (R)-Methylmalonyl-CoA <=> (S)-Methylmalonyl-CoA (R02765, EC 5.1.99.1). Catalysed by methylmalonyl-CoA/ethylmalonyl-CoA epimerase: mce (K1718_14460).
3. (R)-Methylmalonyl-CoA <=> Succinyl-CoA (R00833, EC 5.4.99.2). Catalysed by methylmalonyl-CoA mutase: K1718_12335, scpA (K1718_12340).

Reaction sequence 40
1. alpha-D-Glucose <=> alpha-D-Glucose 6-phosphate. ATP + alpha-D-Glucose <=> ADP + alpha-D-Glucose 6-phosphate (R01786, EC 2.7.1.2). Catalysed by glucokinase: K1718_00520, K1718_24575.
2. alpha-D-Glucose 6-phosphate <=> D-Glucose 1-phosphate. D-Glucose 1-phosphate <=> alpha-D-Glucose 6-phosphate (R00959, EC 5.4.2.2). Catalysed by phosphoglucomutase: K1718_07005; phosphomannomutase / phosphoglucomutase: K1718_24480.
3. D-Glucose 1-phosphate <=> UDP-glucose. Reaction R00289 (galU), as in step 1 of reaction sequence 32.

Reaction sequence 41
1. Choline <=> Betaine aldehyde. Choline + Acceptor <=> Betaine aldehyde + Reduced acceptor (R01025, EC 1.1.99.1). Catalysed by choline dehydrogenase: betA (K1718_23615).
2. Betaine aldehyde <=> Betaine. Betaine aldehyde + NAD+ + H2O <=> Betaine + NADH + 2 H+ (R02565, EC 1.2.1.8). Catalysed by betaine-aldehyde dehydrogenase: betB (K1718_23620). Alternatively: Betaine aldehyde + NADP+ + H2O <=> Betaine + NADPH + 2 H+ (R02566, EC 1.2.1.8). Catalysed by betaine-aldehyde dehydrogenase: betB.

Reaction sequence 42
1. Nitrate <=> Nitrite. Reaction R00798 (K1718_27305, napA, K1718_02695), as in step 1 of reaction sequence 14.
2. Nitrite <=> Ammonia. Ammonia + 3 NAD+ + 2 H2O <=> Nitrite + 3 NADH + 3 H+ (R00787, EC 1.7.1.4). Catalysed by nitrite reductase [NAD(P)H] small subunit: nirD (K1718_27300); nitrite reductase [NAD(P)H] large subunit: nirB (K1718_27295). Alternatively: Ammonia + 3 NADP+ + 2 H2O <=> Nitrite + 3 NADPH + 3 H+ (R00789, EC 1.7.1.4). Catalysed by nitrite reductase [NAD(P)H] small subunit: nirD; nitrite reductase [NAD(P)H] large subunit: nirB.

Reaction sequence 43
1. Pyruvate + Thiamin diphosphate => 2-(alpha-Hydroxyethyl)thiamine diphosphate. Pyruvate + Thiamin diphosphate <=> 2-(alpha-Hydroxyethyl)thiamine diphosphate + CO2 (R00014, EC 1.2.4.1, 2.2.1.6). Catalysed by pyruvate dehydrogenase E1 component subunit alpha: pdhA (K1718_14800); pyruvate dehydrogenase E1 component subunit beta: K1718_14805; pyruvate dehydrogenase E1 component: K1718_19210; acetolactate synthase I/II/III large subunit: K1718_07990, K1718_10345, K1718_11505, K1718_23310, K1718_25955; acetolactate synthase I/III small subunit: ilvN.
2. 2-(alpha-Hydroxyethyl)thiamine diphosphate + Enzyme N6-(lipoyl)lysine <=> [Dihydrolipoyllysine-residue acetyltransferase] S-acetyldihydrolipoyllysine + Thiamin diphosphate (R03270, EC 1.2.4.1). Catalysed by pyruvate dehydrogenase E1 component subunit alpha: pdhA; pyruvate dehydrogenase E1 component subunit beta: K1718_14805; pyruvate dehydrogenase E1 component: K1718_19210.
3. [Dihydrolipoyllysine-residue acetyltransferase] S-acetyldihydrolipoyllysine => Acetyl-CoA + Enzyme N6-(dihydrolipoyl)lysine. Acetyl-CoA + Enzyme N6-(dihydrolipoyl)lysine <=> CoA + [Dihydrolipoyllysine-residue acetyltransferase] S-acetyldihydrolipoyllysine (R02569, EC 2.3.1.12). Catalysed by pyruvate dehydrogenase E2 component (dihydrolipoyllysine-residue acetyltransferase): K1718_14810.
- Alternative to steps 1-3: Pyruvate <=> Acetyl-CoA. Pyruvate + CoA + NAD+ <=> Acetyl-CoA + CO2 + NADH + H+ (R00209, EC 1.2.1.104). Catalysed by pyruvate dehydrogenase E1 component subunit alpha: pdhA; pyruvate dehydrogenase E1 component subunit beta: K1718_14805; pyruvate dehydrogenase E1 component: K1718_19210; dihydrolipoyl dehydrogenase: lpdA; pyruvate dehydrogenase E2 component (dihydrolipoyllysine-residue acetyltransferase): K1718_14810. Alternatively: 2 Reduced ferredoxin + Acetyl-CoA + CO2 + 2 H+ <=> 2 Oxidized ferredoxin + Pyruvate + CoA (R01196, EC 1.2.7.1). Catalysed by pyruvate ferredoxin oxidoreductase alpha subunit: porA (K1718_16225); pyruvate ferredoxin oxidoreductase beta subunit: K1718_16220; pyruvate ferredoxin oxidoreductase gamma subunit: K1718_16230.
4. Enzyme N6-(dihydrolipoyl)lysine <=> Enzyme N6-(lipoyl)lysine. Reaction R07618 (lpdA), as in step 6 of reaction sequence 2.

Reaction sequence 44
1. Phosphatidylethanolamine <=> Phosphatidyl-N-methylethanolamine. S-Adenosyl-L-methionine + Phosphatidylethanolamine <=> S-Adenosyl-L-homocysteine + Phosphatidyl-N-methylethanolamine (R02056, EC 2.1.1.17). Catalysed by phosphatidylethanolamine/phosphatidyl-N-methylethanolamine N-methyltransferase: K1718_08895, K1718_27055.
2. Phosphatidyl-N-methylethanolamine <=> Phosphatidyl-N-dimethylethanolamine. S-Adenosyl-L-methionine + Phosphatidyl-N-methylethanolamine <=> S-Adenosyl-L-homocysteine + Phosphatidyl-N-dimethylethanolamine (R03424, EC 2.1.1.71). Catalysed by phosphatidylethanolamine/phosphatidyl-N-methylethanolamine N-methyltransferase: K1718_08895, K1718_27055.
3. Phosphatidyl-N-dimethylethanolamine <=> Phosphatidylcholine. S-Adenosyl-L-methionine + Phosphatidyl-N-dimethylethanolamine <=> S-Adenosyl-L-homocysteine + Phosphatidylcholine (R01320, EC 2.1.1.71). Catalysed by phosphatidylethanolamine/phosphatidyl-N-methylethanolamine N-methyltransferase: K1718_08895, K1718_27055.

Reaction sequence 45
1. Phosphatidate <=> CDP-diacylglycerol. CTP + Phosphatidate <=> Diphosphate + CDP-diacylglycerol (R01799, EC 2.7.7.41). Catalysed by phosphatidate cytidylyltransferase: K1718_11185, K1718_14535.
2. CDP-diacylglycerol <=> Phosphatidylserine. CDP-diacylglycerol + L-Serine <=> CMP + Phosphatidylserine (R01800, EC 2.7.8.8). Catalysed by CDP-diacylglycerol---serine O-phosphatidyltransferase: K1718_18095.
3. Phosphatidylserine <=> Phosphatidylethanolamine. Phosphatidylserine <=> Phosphatidylethanolamine + CO2 (R02055, EC 4.1.1.65). Catalysed by phosphatidylserine decarboxylase: K1718_18100.

Reaction sequence 46
1. Carbamoyl phosphate + L-Ornithine <=> L-Citrulline. Carbamoyl phosphate + L-Ornithine <=> Orthophosphate + L-Citrulline (R01398, EC 2.1.3.3). Catalysed by ornithine carbamoyltransferase: argF (K1718_21720).
2. L-Citrulline + L-Aspartate <=> N-(L-Arginino)succinate. ATP + L-Citrulline + L-Aspartate <=> AMP + Diphosphate + N-(L-Arginino)succinate (R01954, EC 6.3.4.5). Catalysed by argininosuccinate synthase: K1718_03700.
3. N-(L-Arginino)succinate <=> L-Arginine + Fumarate. N-(L-Arginino)succinate <=> Fumarate + L-Arginine (R01086, EC 4.3.2.1). Catalysed by argininosuccinate lyase: argH (K1718_02580), argH (K1718_07425).

Reaction sequence 47
1. D-Fructose 6-phosphate <=> D-Mannose 6-phosphate. D-Mannose 6-phosphate <=> D-Fructose 6-phosphate (R00772, EC 5.3.1.8). Catalysed by mannose-1-phosphate guanylyltransferase / mannose-6-phosphate isomerase: K1718_18045; mannose-6-phosphate isomerase: K1718_16995.
2. D-Mannose 6-phosphate <=> D-Mannose 1-phosphate (R01818, EC 5.4.2.8). Catalysed by phosphomannomutase / phosphoglucomutase: K1718_24480.
3. D-Mannose 1-phosphate <=> GDP-mannose. GTP + D-Mannose 1-phosphate <=> Diphosphate + GDP-mannose (R00885, EC 2.7.7.13). Catalysed by mannose-1-phosphate guanylyltransferase / mannose-6-phosphate isomerase: K1718_18045.

Reaction sequence 48
1. L-Serine <=> O-Acetyl-L-serine. L-Serine + Acetyl-CoA <=> O-Acetyl-L-serine + CoA (R00586, EC 2.3.1.30). Catalysed by serine O-acetyltransferase: cysE (K1718_12930).
2. O-Acetyl-L-serine + Hydrogen sulfide <=> L-Cysteine. O-Acetyl-L-serine + Hydrogen sulfide <=> L-Cysteine + Acetate (R00897, EC 2.5.1.47). Catalysed by cysteine synthase: cysK (K1718_01690), K1718_16370.

Reaction sequence 49
1. L-Arginine <=> L-Ornithine. L-Arginine + H2O <=> L-Ornithine + Urea (R00551, EC 3.5.3.1). Catalysed by arginase: rocF (K1718_01430).
2. L-Ornithine <=> Putrescine. L-Ornithine <=> Putrescine + CO2 (R00670, EC 4.1.1.17). Catalysed by ornithine decarboxylase: K1718_09715, K1718_12180.

Reaction sequence 50
1. L-Glutamate <=> gamma-L-Glutamyl-L-cysteine. ATP + L-Glutamate + L-Cysteine <=> ADP + Orthophosphate + gamma-L-Glutamyl-L-cysteine (R00894, EC 6.3.2.2). Catalysed by glutamate---cysteine ligase: K1718_23245; glutamate---cysteine ligase / carboxylate-amine ligase: K1718_15955.
2. gamma-L-Glutamyl-L-cysteine <=> Glutathione. ATP + gamma-L-Glutamyl-L-cysteine + Glycine <=> ADP + Orthophosphate + Glutathione (R00497, EC 6.3.2.3). Catalysed by glutathione synthase: gshB (K1718_01640).

Reaction sequence 51
1. (S)-Malate <=> Pyruvate + CO2. (S)-Malate + NADP+ <=> Pyruvate + CO2 + NADPH + H+ (R00216, EC 1.1.1.40). Catalysed by malate dehydrogenase (oxaloacetate-decarboxylating)(NADP+): K1718_01930, K1718_22405.
2. Pyruvate <=> Phosphoenolpyruvate. ATP + Pyruvate + Orthophosphate <=> AMP + Phosphoenolpyruvate + Diphosphate (R00206, EC 2.7.9.1). Catalysed by pyruvate, orthophosphate dikinase: ppdK (K1718_12740).

Reaction sequence 52
1. L-Proline <=> (S)-1-Pyrroline-5-carboxylate. L-Proline + Quinone <=> (S)-1-Pyrroline-5-carboxylate + Hydroquinone (R01253, EC 1.5.5.2). Catalysed by RHH-type transcriptional regulator, proline utilization regulon repressor / proline dehydrogenase / delta 1-pyrroline-5-carboxylate dehydrogenase: putA (K1718_00630), putA (K1718_24585).
2. (S)-1-Pyrroline-5-carboxylate <=> L-Glutamate 5-semialdehyde. L-Glutamate 5-semialdehyde <=> (S)-1-Pyrroline-5-carboxylate + H2O (R03314). Non-enzymatic.
3. L-Glutamate 5-semialdehyde <=> L-Glutamate. L-Glutamate 5-semialdehyde + NADP+ + H2O <=> L-Glutamate + NADPH + H+ (R13148, EC 1.2.1.88). Catalysed by RHH-type transcriptional regulator, proline utilization regulon repressor / proline dehydrogenase / delta 1-pyrroline-5-carboxylate dehydrogenase: putA.

Reaction sequence 53
1. UDP-glucose <=> UDP-glucuronate. UDP-glucose + H2O + 2 NAD+ <=> UDP-glucuronate + 2 NADH + 2 H+ (R00286, EC 1.1.1.22). Catalysed by UDPglucose 6-dehydrogenase: K1718_21270.
2. UDP-glucuronate <=> UDP-D-galacturonate (R01385, EC 5.1.3.6). Catalysed by UDP-glucuronate 4-epimerase: K1718_20200.

Reaction sequence 54 (genes listed for only part of it)
1. Palmitoyl-CoA <=> trans-Hexadec-2-enoyl-CoA. Palmitoyl-CoA + FAD <=> trans-Hexadec-2-enoyl-CoA + FADH2 (R01279, EC 1.3.8.7). Catalysed by acyl-CoA dehydrogenase: K1718_00775, K1718_01225, K1718_06850.
2. trans-Hexadec-2-enoyl-CoA <=> (S)-3-Hydroxyhexadecanoyl-CoA. (S)-3-Hydroxyhexadecanoyl-CoA <=> trans-Hexadec-2-enoyl-CoA + H2O (R04738, EC 4.2.1.17). Catalysed by enoyl-CoA hydratase: K1718_27115; 3-hydroxyacyl-CoA dehydrogenase / enoyl-CoA hydratase / 3-hydroxybutyryl-CoA epimerase: K1718_21565.
3. (S)-3-Hydroxyhexadecanoyl-CoA <=> 3-Oxopalmitoyl-CoA. (S)-3-Hydroxyhexadecanoyl-CoA + NAD+ <=> 3-Oxopalmitoyl-CoA + NADH + H+ (R04737, EC 1.1.1.35). Catalysed by 3-hydroxyacyl-CoA dehydrogenase / enoyl-CoA hydratase / 3-hydroxybutyryl-CoA epimerase: K1718_21565; 3-hydroxyacyl-CoA dehydrogenase: K1718_00765.
4. 3-Oxopalmitoyl-CoA <=> Tetradecanoyl-CoA + Acetyl-CoA. Reaction R03991. No gene is listed for this step.
5. Tetradecanoyl-CoA <=> trans-Tetradec-2-enoyl-CoA. Tetradecanoyl-CoA + FAD <=> trans-Tetradec-2-enoyl-CoA + FADH2 (R03990, EC 1.3.8.7). Catalysed by acyl-CoA dehydrogenase: K1718_00775, K1718_01225, K1718_06850.
6. trans-Tetradec-2-enoyl-CoA <=> (S)-3-Hydroxytetradecanoyl-CoA. (S)-3-Hydroxytetradecanoyl-CoA <=> trans-Tetradec-2-enoyl-CoA + H2O (R04740, EC 4.2.1.17). Catalysed by enoyl-CoA hydratase: K1718_27115; 3-hydroxyacyl-CoA dehydrogenase / enoyl-CoA hydratase / 3-hydroxybutyryl-CoA epimerase: K1718_21565.
7. (S)-3-Hydroxytetradecanoyl-CoA <=> 3-Oxotetradecanoyl-CoA. (S)-3-Hydroxytetradecanoyl-CoA + NAD+ <=> 3-Oxotetradecanoyl-CoA + NADH (R04739, EC 1.1.1.35). Catalysed by 3-hydroxyacyl-CoA dehydrogenase / enoyl-CoA hydratase / 3-hydroxybutyryl-CoA epimerase: K1718_21565; 3-hydroxyacyl-CoA dehydrogenase: K1718_00765.
8. 3-Oxotetradecanoyl-CoA <=> Lauroyl-CoA + Acetyl-CoA. Reaction R03858. No gene is listed for this step.
9. Lauroyl-CoA <=> 2-trans-Dodecenoyl-CoA. Lauroyl-CoA + FAD <=> 2-trans-Dodecenoyl-CoA + FADH2 (R03857, EC 1.3.8.7). Catalysed by acyl-CoA dehydrogenase: K1718_00775, K1718_01225, K1718_06850.
10. 2-trans-Dodecenoyl-CoA <=> (S)-3-Hydroxydodecanoyl-CoA. (S)-3-Hydroxydodecanoyl-CoA <=> 2-trans-Dodecenoyl-CoA + H2O (R04170, EC 4.2.1.17). Catalysed by enoyl-CoA hydratase: K1718_27115; 3-hydroxyacyl-CoA dehydrogenase / enoyl-CoA hydratase / 3-hydroxybutyryl-CoA epimerase: K1718_21565.
11. (S)-3-Hydroxydodecanoyl-CoA <=> 3-Oxododecanoyl-CoA. (S)-3-Hydroxydodecanoyl-CoA + NAD+ <=> 3-Oxododecanoyl-CoA + NADH + H+ (R04741, EC 1.1.1.35). Catalysed by 3-hydroxyacyl-CoA dehydrogenase / enoyl-CoA hydratase / 3-hydroxybutyryl-CoA epimerase: K1718_21565; 3-hydroxyacyl-CoA dehydrogenase: K1718_00765.
12. 3-Oxododecanoyl-CoA <=> Decanoyl-CoA + Acetyl-CoA. Reaction R04742. No gene is listed for this step.
13. Decanoyl-CoA <=> trans-Dec-2-enoyl-CoA. Decanoyl-CoA + FAD <=> trans-Dec-2-enoyl-CoA + FADH2 (R04754, EC 1.3.8.7). Catalysed by acyl-CoA dehydrogenase: K1718_00775, K1718_01225, K1718_06850.
14. trans-Dec-2-enoyl-CoA <=> (S)-Hydroxydecanoyl-CoA. (S)-Hydroxydecanoyl-CoA <=> trans-Dec-2-enoyl-CoA + H2O (R04744, EC 4.2.1.17). Catalysed by enoyl-CoA hydratase: K1718_27115; 3-hydroxyacyl-CoA dehydrogenase / enoyl-CoA hydratase / 3-hydroxybutyryl-CoA epimerase: K1718_21565.
15. (S)-Hydroxydecanoyl-CoA <=> 3-Oxodecanoyl-CoA. (S)-Hydroxydecanoyl-CoA + NAD+ <=> 3-Oxodecanoyl-CoA + NADH + H+ (R04743, EC 1.1.1.35). Catalysed by 3-hydroxyacyl-CoA dehydrogenase: K1718_00765.
16. 3-Oxodecanoyl-CoA <=> Octanoyl-CoA + Acetyl-CoA. Reaction R03778. No gene is listed for this step.
17. Octanoyl-CoA <=> trans-Oct-2-enoyl-CoA. Octanoyl-CoA + FAD <=> trans-Oct-2-enoyl-CoA + FADH2 (R03777, EC 1.3.8.7). Catalysed by acyl-CoA dehydrogenase: K1718_00775, K1718_01225, K1718_06850.
18. trans-Oct-2-enoyl-CoA <=> (S)-3-Hydroxyoctanoyl-CoA. (S)-3-Hydroxyoctanoyl-CoA <=> trans-Oct-2-enoyl-CoA + H2O (R04746, EC 4.2.1.17). Catalysed by enoyl-CoA hydratase: K1718_27115; 3-hydroxyacyl-CoA dehydrogenase / enoyl-CoA hydratase / 3-hydroxybutyryl-CoA epimerase: K1718_21565.
19. (S)-3-Hydroxyoctanoyl-CoA <=> 3-Oxooctanoyl-CoA. (S)-3-Hydroxyoctanoyl-CoA + NAD+ <=> 3-Oxooctanoyl-CoA + NADH + H+ (R04745, EC 1.1.1.35). Catalysed by 3-hydroxyacyl-CoA dehydrogenase / enoyl-CoA hydratase / 3-hydroxybutyryl-CoA epimerase: K1718_21565; 3-hydroxyacyl-CoA dehydrogenase: K1718_00765.
20. 3-Oxooctanoyl-CoA <=> Hexanoyl-CoA + Acetyl-CoA. Reaction R04747. No gene is listed for this step.
21. Hexanoyl-CoA <=> trans-Hex-2-enoyl-CoA. Hexanoyl-CoA + FAD <=> trans-Hex-2-enoyl-CoA + FADH2 (R04751, EC 1.3.8.7). Catalysed by acyl-CoA dehydrogenase: K1718_00775, K1718_01225, K1718_06850.
22. trans-Hex-2-enoyl-CoA <=> (S)-Hydroxyhexanoyl-CoA. (S)-Hydroxyhexanoyl-CoA <=> trans-Hex-2-enoyl-CoA + H2O (R04749, EC 4.2.1.17). Catalysed by enoyl-CoA hydratase: K1718_27115; 3-hydroxyacyl-CoA dehydrogenase / enoyl-CoA hydratase / 3-hydroxybutyryl-CoA epimerase: K1718_21565.
23. (S)-Hydroxyhexanoyl-CoA <=> 3-Oxohexanoyl-CoA. (S)-Hydroxyhexanoyl-CoA + NAD+ <=> 3-Oxohexanoyl-CoA + NADH + H+ (R04748, EC 1.1.1.35). Catalysed by 3-hydroxyacyl-CoA dehydrogenase / enoyl-CoA hydratase / 3-hydroxybutyryl-CoA epimerase: K1718_21565; 3-hydroxyacyl-CoA dehydrogenase: K1718_00765.
24. 3-Oxohexanoyl-CoA <=> Butanoyl-CoA + Acetyl-CoA. Acetyl-CoA + Butanoyl-CoA <=> CoA + 3-Oxohexanoyl-CoA (R01177, EC 2.3.1.9). Catalysed by acetyl-CoA C-acetyltransferase: K1718_01340, bktB (K1718_02715), K1718_03005, K1718_21555, K1718_23555.
25. Butanoyl-CoA <=> Crotonoyl-CoA. Butanoyl-CoA + FAD <=> FADH2 + Crotonoyl-CoA (R01175, EC 1.3.8.7). Catalysed by acyl-CoA dehydrogenase: K1718_00775, K1718_01225, K1718_06850.
26. Crotonoyl-CoA <=> (S)-3-Hydroxybutanoyl-CoA. (S)-3-Hydroxybutanoyl-CoA <=> Crotonoyl-CoA + H2O (R03026, EC 4.2.1.150, 4.2.1.17). Catalysed by enoyl-CoA hydratase: K1718_27115; short-chain-enoyl-CoA hydratase: K1718_20025, K1718_27170; 3-hydroxyacyl-CoA dehydrogenase / enoyl-CoA hydratase / 3-hydroxybutyryl-CoA epimerase: K1718_21565.
27. (S)-3-Hydroxybutanoyl-CoA <=> Acetoacetyl-CoA. (S)-3-Hydroxybutanoyl-CoA + NAD+ <=> Acetoacetyl-CoA + NADH + H+ (R01975, EC 1.1.1.35). Catalysed by 3-hydroxyacyl-CoA dehydrogenase / enoyl-CoA hydratase / 3-hydroxybutyryl-CoA epimerase: K1718_21565; 3-hydroxyacyl-CoA dehydrogenase: K1718_00765.
28. Acetoacetyl-CoA <=> Acetyl-CoA. 2 Acetyl-CoA <=> CoA + Acetoacetyl-CoA (R00238, EC 2.3.1.9). Catalysed by acetyl-CoA C-acetyltransferase: K1718_01340, bktB, K1718_03005, K1718_21555, K1718_23555.

Reaction sequence 55 (genes listed for only part of it)
1. Acetyl-CoA <=> Acetoacetyl-CoA. Reaction R00238 (K1718_01340, bktB, K1718_03005, K1718_21555, K1718_23555), as in step 28 of reaction sequence 54.
2. Acetoacetyl-CoA <=> (R)-3-Hydroxybutanoyl-CoA. (R)-3-Hydroxybutanoyl-CoA + NADP+ <=> Acetoacetyl-CoA + NADPH + H+ (R01977, EC 1.1.1.36). Catalysed by acetoacetyl-CoA reductase: phbB (K1718_03010).
3. (R)-3-Hydroxybutanoyl-CoA <=> Crotonoyl-CoA. (R)-3-Hydroxybutanoyl-CoA <=> Crotonoyl-CoA + H2O (R03027, EC 4.2.1.55). Catalysed by 3-hydroxybutyryl-CoA dehydratase: K1718_22935.
4. Crotonoyl-CoA <=> (2S)-Ethylmalonyl-CoA. (2S)-Ethylmalonyl-CoA + NADP+ <=> Crotonoyl-CoA + CO2 + NADPH + H+ (R09291, EC 1.3.1.85). Catalysed by crotonyl-CoA carboxylase/reductase: ccrA (K1718_03845).
5. (2S)-Ethylmalonyl-CoA <=> (2R)-Ethylmalonyl-CoA (R09979, EC 5.1.99.1). Catalysed by methylmalonyl-CoA/ethylmalonyl-CoA epimerase: mce.
6. (2R)-Ethylmalonyl-CoA <=> (2S)-Methylsuccinyl-CoA (R09292, EC 5.4.99.63). Catalysed by ethylmalonyl-CoA mutase: K1718_03850.
7. (2S)-Methylsuccinyl-CoA <=> 2-Methylfumaryl-CoA. (2S)-Methylsuccinyl-CoA + Electron-transferring flavoprotein <=> 2-Methylfumaryl-CoA + Reduced electron-transferring flavoprotein (R09293, EC 1.3.8.12). Catalysed by (2S)-methylsuccinyl-CoA dehydrogenase: K1718_04170.
8. 2-Methylfumaryl-CoA <=> L-erythro-3-Methylmalyl-CoA. L-erythro-3-Methylmalyl-CoA <=> 2-Methylfumaryl-CoA + H2O (R05076, EC 4.2.1.148). Catalysed by 2-methylfumaryl-CoA hydratase: K1718_03370.
9. L-erythro-3-Methylmalyl-CoA <=> Propanoyl-CoA + Glyoxylate. Propanoyl-CoA + Glyoxylate <=> L-erythro-3-Methylmalyl-CoA (R00934, EC 4.1.3.24). Catalysed by malyl-CoA/(S)-citramalyl-CoA lyase: K1718_15345.
10. Glyoxylate <=> L-Malyl-CoA. L-Malyl-CoA <=> Acetyl-CoA + Glyoxylate (R00473, EC 4.1.3.24). Catalysed by malyl-CoA/(S)-citramalyl-CoA lyase: K1718_15345.
11. L-Malyl-CoA <=> (S)-Malate. Reaction R10612. No gene is listed for this step.
12. From the product of step 9: Propanoyl-CoA <=> (S)-Methylmalonyl-CoA. Reaction R01859 (K1718_13785, K1718_13770), as in step 1 of reaction sequence 39.
13. (S)-Methylmalonyl-CoA <=> (R)-Methylmalonyl-CoA. Reaction R02765 (mce), as in step 2 of reaction sequence 39.
14. (R)-Methylmalonyl-CoA <=> Succinyl-CoA. Reaction R00833 (K1718_12335, scpA), as in step 3 of reaction sequence 39.

Reaction sequence 56 (genes listed for only part of it)
1. Acetyl-CoA <=> Malonyl-CoA. Reaction R00742 (accC, K1718_03385, accD, accB), as in step 1 of reaction sequence 30.
2. Malonyl-CoA <=> 3-Oxopropanoate. Reaction R00740. No gene is listed for this step.
3. 3-Oxopropanoate <=> 3-Hydroxypropanoate. 3-Hydroxypropanoate + NADP+ <=> 3-Oxopropanoate + NADPH + H+ (R09289, EC 1.1.1.-). Catalysed by 3-hydroxypropanoate dehydrogenase: K1718_10595.
4. 3-Hydroxypropanoate <=> 3-Hydroxypropionyl-CoA. Reaction R09286. No gene is listed for this step.
5. 3-Hydroxypropionyl-CoA <=> Propenoyl-CoA. 3-Hydroxypropionyl-CoA <=> Propenoyl-CoA + H2O (R03045, EC 4.2.1.17). Catalysed by enoyl-CoA hydratase: K1718_27115; 3-hydroxyacyl-CoA dehydrogenase / enoyl-CoA hydratase / 3-hydroxybutyryl-CoA epimerase: K1718_21565.
6. Propenoyl-CoA <=> Propanoyl-CoA. Propanoyl-CoA + NADP+ <=> Propenoyl-CoA + NADPH + H+ (R00919, EC 1.3.1.-). Catalysed by acrylyl-CoA reductase (NADPH): acuI (K1718_02940).
7. Propanoyl-CoA <=> (S)-Methylmalonyl-CoA. Reaction R01859 (K1718_13785, K1718_13770), as in step 1 of reaction sequence 39.
8. (S)-Methylmalonyl-CoA <=> (R)-Methylmalonyl-CoA. Reaction R02765 (mce), as in step 2 of reaction sequence 39.
9. (R)-Methylmalonyl-CoA <=> Succinyl-CoA. Reaction R00833 (K1718_12335, scpA), as in step 3 of reaction sequence 39.
10. Succinyl-CoA <=> Succinate. Reaction R00406. No gene is listed for this step.
11. Succinate <=> Fumarate. Reaction R02164 (sdhA, K1718_26760, sdhC, sdhD), as in step 8 of reaction sequence 2.
12. Fumarate <=> (S)-Malate. Reaction R01082 (K1718_17055, fumC), as in step 9 of reaction sequence 2.
13. (S)-Malate <=> L-Malyl-CoA. Reaction R00406. No gene is listed for this step.
14. L-Malyl-CoA <=> Acetyl-CoA + Glyoxylate. Reaction R00473 (K1718_15345), as in step 10 of reaction sequence 55.
15. From the product of step 6: Propanoyl-CoA <=> L-erythro-3-Methylmalyl-CoA. Reaction R00934 (K1718_15345), as in step 9 of reaction sequence 55.
16. L-erythro-3-Methylmalyl-CoA <=> 2-Methylfumaryl-CoA. Reaction R05076 (K1718_03370), as in step 8 of reaction sequence 55.
17. 2-Methylfumaryl-CoA <=> 3-Methylfumaryl-CoA. Reaction R09283. No gene is listed for this step.
18. 3-Methylfumaryl-CoA <=> (3S)-Citramalyl-CoA. Reaction R09282. No gene is listed for this step.
19. (3S)-Citramalyl-CoA <=> Acetyl-CoA + Pyruvate (R00237, EC 4.1.3.25). Catalysed by malyl-CoA/(S)-citramalyl-CoA lyase: K1718_15345.

Reaction sequence 57
1. Uroporphyrinogen III <=> Precorrin 2. 2 S-Adenosyl-L-methionine + Uroporphyrinogen III <=> 2 S-Adenosyl-L-homocysteine + Precorrin 2 (R03194, EC 2.1.1.107). Catalysed by uroporphyrin-III C-methyltransferase / precorrin-2 dehydrogenase / sirohydrochlorin ferrochelatase: cysG (K1718_23510), cysG (K1718_27310); uroporphyrin-III C-methyltransferase: cobA (K1718_25005), cobA (K1718_25775).
2. Precorrin 2 <=> Sirohydrochlorin. Precorrin 2 + NAD+ <=> Sirohydrochlorin + NADH + H+ (R03947, EC 1.3.1.76). Catalysed by uroporphyrin-III C-methyltransferase / precorrin-2 dehydrogenase / sirohydrochlorin ferrochelatase: cysG.
3. Sirohydrochlorin <=> Cobalt-sirohydrochlorin. Sirohydrochlorin + Cobalt ion <=> Cobalt-sirohydrochlorin + 2 H+ (R05807, EC 4.99.1.3). Catalysed by sirohydrochlorin cobaltochelatase: K1718_24960.
4. Cobalt-sirohydrochlorin <=> Cobalt-factor III. Cobalt-sirohydrochlorin + S-Adenosyl-L-methionine <=> Cobalt-factor III + S-Adenosyl-L-homocysteine (R05808, EC 2.1.1.151). Catalysed by precorrin-2/cobalt-factor-2 C20-methyltransferase: cobI (K1718_24975).
5. Cobalt-factor III <=> Cobalt-precorrin 4. S-Adenosyl-L-methionine + Cobalt-factor III + Reduced acceptor <=> S-Adenosyl-L-homocysteine + Cobalt-precorrin 4 + Acceptor (R11580, EC 2.1.1.272). Catalysed by cobalt-precorrin 5A hydrolase / cobalt-factor III methyltransferase / precorrin-3B C17-methyltransferase: cobJ (K1718_24980).
6. Cobalt-precorrin 4 <=> Cobalt-precorrin 5A. Cobalt-precorrin 4 + S-Adenosyl-L-methionine <=> Cobalt-precorrin 5A + S-Adenosyl-L-homocysteine (R05810, EC 2.1.1.271). Catalysed by precorrin-4/cobalt-precorrin-4 C11-methyltransferase: cobM (K1718_24985).
7. Cobalt-precorrin 5A <=> Cobalt-precorrin 5B. Cobalt-precorrin 5A + H2O <=> Cobalt-precorrin 5B + Acetaldehyde (R07772, EC 3.7.1.12). Catalysed by cobalt-precorrin 5A hydrolase / cobalt-factor III methyltransferase / precorrin-3B C17-methyltransferase: cobJ.
8. Cobalt-precorrin 5B <=> Cobalt-precorrin 6. Cobalt-precorrin 5B + S-Adenosyl-L-methionine <=> Cobalt-precorrin 6 + S-Adenosyl-L-homocysteine (R07773, EC 2.1.1.195). Catalysed by cobalt-precorrin-5B (C1)-methyltransferase: K1718_25010.
9. Cobalt-precorrin 6 <=> Cobalt-dihydro-precorrin 6. Cobalt-precorrin 6 + NADH + H+ <=> Cobalt-dihydro-precorrin 6 + NAD+ (R05812, EC 1.3.1.106). Catalysed by precorrin-6A/cobalt-precorrin-6A reductase: K1718_25015.
10. Cobalt-dihydro-precorrin 6 <=> Cobalt-precorrin 7. Cobalt-dihydro-precorrin 6 + S-Adenosyl-L-methionine <=> Cobalt-precorrin 7 + S-Adenosyl-L-homocysteine + CO2 (R07774, EC 2.1.1.196). Catalysed by precorrin-6B C5,15-methyltransferase / cobalt-precorrin-6B C5,C15-methyltransferase: cbiE (K1718_24970).
11. Cobalt-precorrin 7 <=> Cobalt-precorrin 8. Cobalt-precorrin 7 + S-Adenosyl-L-methionine <=> Cobalt-precorrin 8 + S-Adenosyl-L-homocysteine (R07775, EC 2.1.1.289). Catalysed by precorrin-6B C5,15-methyltransferase / cobalt-precorrin-6B C5,C15-methyltransferase: cbiE.
12. Cobalt-precorrin 8 <=> Cobyrinate (R05814, EC 5.4.99.60). Catalysed by precorrin-8X/cobalt-precorrin-8 methylmutase: K1718_24965.
13. Cobyrinate <=> Cob(II)yrinate a,c diamide. Cobyrinate + 2 L-Glutamine + 2 ATP + 2 H2O <=> Cob(II)yrinate a,c diamide + 2 L-Glutamate + 2 ADP + 2 Orthophosphate (R05815, EC 6.3.5.11). Catalysed by cobyrinic acid a,c-diamide synthase: K1718_25000.

Reaction sequence 58 (genes listed for only part of it)
1. CO2 + D-Ribulose 1,5-bisphosphate <=> 3-Phospho-D-glycerate. Reaction R00024. No gene is listed for this step.
2. 3-Phospho-D-glycerate <=> 3-Phospho-D-glyceroyl phosphate. Reaction R01512 (K1718_05160), as in step 4 of reaction sequence 8.
3. 3-Phospho-D-glyceroyl phosphate <=> D-Glyceraldehyde 3-phosphate. Reaction R01061 (K1718_04545, gap), as in step 5 of reaction sequence 8.
4. D-Glyceraldehyde 3-phosphate <=> Glycerone phosphate. Reaction R01015 (tpiA), as in step 6 of reaction sequence 8.
5. D-Glyceraldehyde 3-phosphate + Glycerone phosphate <=> D-Fructose 1,6-bisphosphate. Reaction R01068 (fba, K1718_06820), as in step 7 of reaction sequence 8.
6. D-Fructose 1,6-bisphosphate <=> D-Fructose 6-phosphate. Reaction R00762 (K1718_11375, glpX), as in step 8 of reaction sequence 8.
7. D-Fructose 6-phosphate + D-Glyceraldehyde 3-phosphate <=> D-Erythrose 4-phosphate + D-Xylulose 5-phosphate. Reaction R01067 (tkt, K1718_07950, K1718_07955), as in step 1 of reaction sequence 21.
8. D-Erythrose 4-phosphate + Glycerone phosphate <=> Sedoheptulose 1,7-bisphosphate. Sedoheptulose 1,7-bisphosphate <=> Glycerone phosphate + D-Erythrose 4-phosphate (R01829, EC 4.1.2.13). Catalysed by fructose-bisphosphate aldolase, class II: fba, K1718_06820.
9. From the product of step 7: D-Erythrose 4-phosphate + D-Fructose 6-phosphate <=> Sedoheptulose 7-phosphate + D-Glyceraldehyde 3-phosphate. Reaction R08575 (fsa), as in step 2 of reaction sequence 21.
10. From the product of step 8: Sedoheptulose 1,7-bisphosphate <=> Sedoheptulose 7-phosphate. Sedoheptulose 1,7-bisphosphate + H2O <=> Sedoheptulose 7-phosphate + Orthophosphate (R01845, EC 3.1.3.11, 3.1.3.37). Catalysed by fructose-1,6-bisphosphatase II / sedoheptulose-1,7-bisphosphatase: glpX.
11. Sedoheptulose 7-phosphate + D-Glyceraldehyde 3-phosphate <=> D-Ribose 5-phosphate + D-Xylulose 5-phosphate. Reaction R01641 (tkt, K1718_07950, K1718_07955), as in step 3 of reaction sequence 21.
12. D-Ribose 5-phosphate <=> D-Ribulose 5-phosphate. Reaction R01056 (rpiA), as in step 5 of reaction sequence 21.
13. From the product of step 11: D-Xylulose 5-phosphate <=> D-Ribulose 5-phosphate. Reaction R01529 (rpe), as in step 4 of reaction sequence 21.
14. D-Ribulose 5-phosphate <=> D-Ribulose 1,5-bisphosphate. Reaction R01523. No gene is listed for this step.

Reaction sequence 59
1. GTP <=> Formamidopyrimidine nucleoside triphosphate. GTP + H2O <=> Formamidopyrimidine nucleoside triphosphate (R00428, EC 3.5.4.16). Catalysed by GTP cyclohydrolase IA: folE (K1718_12990), folE (K1718_14130).
2. Formamidopyrimidine nucleoside triphosphate <=> 2,5-Diaminopyrimidine nucleoside triphosphate. Formamidopyrimidine nucleoside triphosphate + H2O <=> 2,5-Diaminopyrimidine nucleoside triphosphate + Formate (R05046, EC 3.5.4.16). Catalysed by GTP cyclohydrolase IA: folE.

This pathway is Metabolic pathways - Roseibium porphyridii.
KEGG pathway rpop01100
